One subsystem of EMBL GEMs Enhydrobacter aerosaccus ATCC 27094, a genome-scale metabolic model of Enhydrobacter aerosaccus ATCC 27094: 4 reactions and 8 genes.
The model file names no subsystems; reactions are grouped by the subsystem or pathway that their identifiers have in BiGG, VMH, KEGG or MetaCyc, so a group may be only a fragment of its pathway.

reaction | equation | compartment | EC | gene rule | PMID
Amidase | H2O + Acetamide → Acetate + Ammonium | cytosol | 3.5.1.4 | WP_085933831.1 | -
Choline dehydrogenase | Choline + Nicotinamide adenine dinucleotide → Betaine aldehyde + H+ + Nicotinamide adenine dinucleotide - reduced | cytosol | 1.1.1.1 | WP_085934183.1 or WP_085935861.1 or WP_085937776.1 | -
D amino acid oxidase | D-Alanine + H2O + O2 → Hydrogen peroxide + Ammonium + Pyruvate | cytosol | 1.4.3.3 | WP_085935546.1 | -
G glutamyltransferase | L-Alanine + Reduced glutathione → Cys-Gly + 5 L Glutamyl L alanine | cytosol | 2.3.2.2 | WP_085937810.1 or (WP_085934461.1 and WP_085935856.1) | -

Genes: WP_085933831.1, WP_085934183.1, WP_085935861.1, WP_085937776.1, WP_085935546.1, WP_085937810.1, WP_085934461.1, WP_085935856.1

Subsystem: Other Amino Acid Metabolism